One subsystem of lane122s000529_megahit (franciscozorrilla/soil_auxo), a genome-scale metabolic model of an organism or community that the file does not name: 10 reactions and 13 genes.
The model file names no subsystems; reactions are grouped by the subsystem or pathway that their identifiers have in BiGG, VMH, KEGG or MetaCyc, so a group may be only a fragment of its pathway.

1. Histidinol-phosphatase, EC 3.1.3.15
   H2O + L-Histidinol phosphate -> L-Histidinol + Phosphate  (cytosol)
   Genes: k141_194_flag_1_multi_11_9161_len_16815_4 or k141_503_flag_1_multi_8_2686_len_14458_8

2. Histidinol dehydrogenase, EC 1.1.1.23
   H2O + L-Histidinol + 2 NAD+ -> 3 H+ + L-Histidine + 2 NADH  (cytosol)
   Genes: k141_674_flag_1_multi_10_9982_len_68253_13

3. Histidase r, EC 4.3.1.3
   L-Histidine -> Ammonium + Urocanate  (cytosol)
   Genes: k141_116_flag_1_multi_6_9948_len_14008_11 or k141_436_flag_1_multi_11_0000_len_37963_18 or k141_518_flag_1_multi_9_9787_len_6486_5

4. Urocanase, EC 4.2.1.49
   H2O + Urocanate -> 4-Imidazolone-5-propanoate  (cytosol)
   Genes: k141_134_flag_0_multi_11_0000_len_5692_4

5. Imidazolonepropionase, EC 3.5.2.7
   4-Imidazolone-5-propanoate + H2O -> N-Formimidoyl-L-glutamate  (cytosol)
   Genes: k141_134_flag_0_multi_11_0000_len_5692_3

6. Formimidoylglutamase, EC 3.5.3.8
   N-Formimidoyl-L-glutamate + H2O -> Formamide + L-Glutamate  (cytosol)
   Genes: k141_513_flag_1_multi_8_0000_len_17160_11

7. 1-(5-phosphoribosyl)-5-[(5-phosphoribosylamino)methylideneamino)imidazole-4-carboxamide isomerase, EC 5.3.1.16
   1-(5-Phosphoribosyl)-5-[(5-phosphoribosylamino)methylideneamino]imidazole-4-carboxamide <-> 5-[(5-phospho-1-deoxyribulos-1-ylamino)methylideneamino]-1-(5-phosphoribosyl)imidazole-4-carboxamide  (cytosol)
   Genes: k141_674_flag_1_multi_10_9982_len_68253_16

8. Phosphoribosylpyrophosphate synthetase, EC 2.7.6.1
   ATP + Alpha-D-Ribose 5-phosphate <-> AMP + H+ + 5-Phospho-alpha-D-ribose 1-diphosphate  (cytosol)
   Genes: k141_697_flag_1_multi_10_9968_len_37481_15

9. ATP phosphoribosyltransferase, EC 2.4.2.17
   ATP + 5-Phospho-alpha-D-ribose 1-diphosphate -> Diphosphate + 1-(5-Phosphoribosyl)-ATP  (cytosol)
   Genes: k141_674_flag_1_multi_10_9982_len_68253_12

10. Phosphoribosyl-ATP pyrophosphatase, EC 3.6.1.31
   H2O + 1-(5-Phosphoribosyl)-ATP -> H+ + Diphosphate + 1-(5-Phosphoribosyl)-AMP  (cytosol)
   Genes: k141_674_flag_1_multi_10_9982_len_68253_18

Genes: k141_674_flag_1_multi_10_9982_len_68253_12, k141_513_flag_1_multi_8_0000_len_17160_11, k141_116_flag_1_multi_6_9948_len_14008_11, k141_436_flag_1_multi_11_0000_len_37963_18, k141_518_flag_1_multi_9_9787_len_6486_5, k141_674_flag_1_multi_10_9982_len_68253_13, k141_194_flag_1_multi_11_9161_len_16815_4, k141_503_flag_1_multi_8_2686_len_14458_8, k141_134_flag_0_multi_11_0000_len_5692_3, k141_674_flag_1_multi_10_9982_len_68253_18, k141_674_flag_1_multi_10_9982_len_68253_16, k141_697_flag_1_multi_10_9968_len_37481_15, k141_134_flag_0_multi_11_0000_len_5692_4

Subsystem: Histidine metabolism